Pathway: Sulfur cycle - Aquiluna borgnonia
KEGG pathway aqg01320
Organism: Aquiluna borgnonia (Prokaryotes > Bacteria > Actinomycetota > Aquiluna)
Projected from a reference pathway through KEGG orthologs, so not all of it need apply to this organism.
Class: Pathway map

Sulfur is one of the six most common chemical elements CHNOPS that constitute living organisms. This map shows a biogeochemical cycle of sulfur compounds and how different microorganisms are responsible for chemical transformations under different environments including atmospheric, hydrospheric and lithospheric environments. Details of chemical reactions and responsible enzymes are shown in map00920 for Sulfur metabolism. Here chemical transformations are represented by KEGG modules, including sulfur reduction from elemental sulfur to hydrogen sulfide by sulfur-reducing bacteria and archaea, sulfide oxidation from hydrogen sulfide to elemental sulfur by sulfur-oxidizing phototrophs, sulfur oxidataion from thiosulfate to sulfate by sulfur-oxidizing chemotrophs, dissimilatory sulfate reduction by sulfate-reducing bacteria and archaea, and assimilatory sulfate reduction by both prokaryotes and eukaryotes excluding animals.

## Reactions
Hydrogen sulfide => L-Cysteine. O-Acetyl-L-serine + Hydrogen sulfide <=> L-Cysteine + Acetate (R00897, EC 2.5.1.47). Catalysed by cysteine synthase: cysK (HRU87_02045).

## Modules complete in this genome
Cysteine biosynthesis, serine => cysteine (M00021)
